D-Glutamine and D-glutamate metabolism in Diaphorobacter nitroreducens
Subsystem of KBase model GCF_002214645.1, a genome-scale metabolic model of Diaphorobacter nitroreducens. It holds 3 reactions and 3 genes.
The model file names no subsystems; reactions are grouped by the subsystem or pathway that their identifiers have in BiGG, VMH, KEGG or MetaCyc, so a group may be only a fragment of its pathway.

reaction | equation | compartment | EC | gene rule | PMID
rxn02286_c0: UDP-N-acetylmuramate:L-alanine ligase (ADP-forming) | ATP + L-Alanine + UDP-MurNAc → ADP + Phosphate + H+ + UDP-N-acetylmuramoyl-L-alanine | cytosol | 6.3.2.8 | murC [BA022_RS17890] | -
rxn02008_c0: UDP-N-acetylmuramoyl-L-alanine:D-glutamate ligase(ADP-forming) | ATP + D-Glutamate + UDP-N-acetylmuramoyl-L-alanine → ADP + Phosphate + H+ + UDP-N-acetylmuramoyl-L-alanyl-D-glutamate | cytosol | 6.3.2.9 | murD [BA022_RS17875] | -
rxn00193_c0: glutamate racemase | L-Glutamate ⇌ D-Glutamate | cytosol | 5.1.1.3 | murI [BA022_RS01970] | -

Genes: murC, murD, murI